ic_1306 (pascalaldo/bigg_models_data): Transport, Outer Membrane
Organism: an organism or community that the file does not name
46 reactions and 25 genes.
The model file names no subsystems; reactions are grouped by the subsystem or pathway that their identifiers have in BiGG, VMH, KEGG or MetaCyc, so a group may be only a fragment of its pathway.

1. 1,4-alpha-D-glucan transport via diffusion (extracellular to periplasm) irreversible (14GLUCANtexi), EC 2.4.1.161
   1,4-alpha-D-glucan [extracellular space] → 1,4-alpha-D-glucan [periplasm]
   Genes: c5006

2. N-acetylneuraminate transport via diffusion (extracellular to periplasm) (ACNAMtex)
   N-Acetylneuraminate [extracellular space] ⇌ N-Acetylneuraminate [periplasm]
   Genes: c5389 or c1071 or c2758

3. adenosine transport via diffusion (extracellular to periplasm) (ADNtex)
   Adenosine [extracellular space] ⇌ Adenosine [periplasm]
   Genes: c0521

4. Adenosylcobalimin transport via ton system (extermal) (ADOCBLtonex)
   Adenosylcobalamin [extracellular space] + H+ [periplasm] → Adenosylcobalamin [periplasm] + H+ [cytosol]
   Genes: c4929 and (c1717 and c3740 and c3741)

5. aerobactin secretion (to extracellular) (ARBTNtex)
   aerobactin minus Fe3 [periplasm] + H+ [periplasm] → aerobactin minus Fe3 [extracellular space] + H+ [cytosol]

6. aerobactin transport via ton system (extracellular) (ARBTNtonex)
   Aerobactin [extracellular space] + H+ [periplasm] → Aerobactin [periplasm] + H+ [cytosol]

7. Cobinamide transport via ton system (extermal) (CBItonex)
   Cobinamide [extracellular space] + H+ [periplasm] → Cobinamide [periplasm] + H+ [cytosol]
   Genes: c4929 and (c1717 and c3740 and c3741)

8. Cob(1)alamin transport via ton system (extermal) (CBL1tonex)
   Cob(I)alamin [extracellular space] + H+ [periplasm] → Cob(I)alamin [periplasm] + H+ [cytosol]
   Genes: c4929 and (c1717 and c3740 and c3741)

9. Chloramphenicol transport via TolC system (CMtpp)
   Chloramphenicol [periplasm] + H+ [periplasm] → Chloramphenicol [extracellular space] + H+ [cytosol]
   Genes: c0581 and c2997 and c3781

10. Coprogen transport via ton system (extracellular) (CPGNtonex)
   coprogen [extracellular space] + H+ [periplasm] → coprogen [periplasm] + H+ [cytosol]
   Genes: c1374 and (c1717 and c3740 and c3741)

11. copper transport out via proton antiport (CUt3)
   Cu+ [cytosol] + H+ [extracellular space] → Cu+ [extracellular space] + H+ [cytosol]
   Genes: c0658 and c0659 and c0660 and c0661

12. deoxyadenosine transport via diffusion (extracellular to periplasm) (DADNtex)
   Deoxyadenosine [extracellular space] ⇌ Deoxyadenosine [periplasm]
   Genes: c0521

13. deoxycytidine transport via diffusion (extracellular to periplasm) (DCYTtex)
   Deoxycytidine [extracellular space] ⇌ Deoxycytidine [periplasm]
   Genes: c0521

14. Fatty acid (dodecanoate) transport via facilitated irreversible diffusion (extracellular to periplasm) (DDCAtexi)
   Dodecanoate (n-C12:0) [extracellular space] → Dodecanoate (n-C12:0) [periplasm]
   Genes: c2889

15. Doxorubicin transport via TolC system (DOXRBCNtpp)
   doxorubicin [periplasm] + H+ [periplasm] → doxorubicin [extracellular space] + H+ [cytosol]
   Genes: c0581 and c2997 and c3781

16. deoxyuridine transport via diffusion (extracellular to periplasm) (DURItex)
   Deoxyuridine [extracellular space] ⇌ Deoxyuridine [periplasm]
   Genes: c0521

17. ferric 2,3-dihydroxybenzoylserine transport via ton system (extracellular) (FE3DHBZStonex)
   ferric 2,3-dihydroxybenzoylserine [extracellular space] + H+ [periplasm] → ferric 2,3-dihydroxybenzoylserine [periplasm] + H+ [cytosol]
   Genes: (c0890 and (c1717 and c3740 and c3741)) or (c2690 and (c1717 and c3740 and c3741))

18. Fe(III)hydroxamine transport via ton system (extracellular) (FE3HOXtonex)
   Fe(III)hydroxamate [extracellular space] + H+ [periplasm] → Fe(III)hydroxamate [periplasm] + H+ [cytosol]
   Genes: c0185 and (c1717 and c3740 and c3741)

19. ferrichrome transport via ton system (extracellular) (FECRMtonex)
   Ferrichrome [extracellular space] + H+ [periplasm] → Ferrichrome [periplasm] + H+ [cytosol]
   Genes: c0185 and (c1717 and c3740 and c3741)

20. Fe-enterobactin transport via ton system (extracellular) (FEENTERtonex)
   Fe-enterobactin [extracellular space] + H+ [periplasm] → Fe-enterobactin [periplasm] + H+ [cytosol]
   Genes: c0669 and (c1717 and c3740 and c3741)

21. ferroxamine transport via ton system (extracellular) (FEOXAMtonex)
   ferroxamine [extracellular space] + H+ [periplasm] → ferroxamine [periplasm] + H+ [cytosol]
   Genes: c0185 and (c1717 and c3740 and c3741)

22. Fusidic acid transport via TolC system (FUSAtpp)
   fusidic acid [periplasm] + H+ [periplasm] → fusidic acid [extracellular space] + H+ [cytosol]
   Genes: c0581 and c2997 and c3781

23. Guanine transport via diffusion (extracellular to periplasm) (GUAtex)
   Guanine [extracellular space] ⇌ Guanine [periplasm]
   Genes: c0521

24. Hexadecanoate transport via facilitated irreversible diffusion (extracellular to periplasm) (HDCAtexi)
   Hexadecanoate (n-C16:0) [extracellular space] → Hexadecanoate (n-C16:0) [periplasm]
   Genes: c2889

25. Hexadecenoate transport via facilitated irreversible diffusion (extracellular to periplasm) (HDCEAtexi)
   Hexadecenoate (n-C16:1) [extracellular space] → Hexadecenoate (n-C16:1) [periplasm]
   Genes: c2889

26. inosine transport via diffusion (extracellular to periplasm) (INStex)
   Inosine [extracellular space] ⇌ Inosine [periplasm]
   Genes: c0521

27. maltohexaose transport via diffusion (extracellular to periplasm) irreversible (MALTHXtexi)
   Maltohexaose [extracellular space] → Maltohexaose [periplasm]
   Genes: c5006

28. maltopentaoseMaltotriose transport via diffusion (extracellular to periplasm) irreversible (MALTPTtexi)
   Maltopentaose [extracellular space] → Maltopentaose [periplasm]
   Genes: c5006

29. Maltotriose transport via diffusion (extracellular to periplasm) irreversible (MALTTRtexi)
   Maltotriose [extracellular space] → Maltotriose [periplasm]
   Genes: c5006

30. maltotetraoseMaltotriose transport via diffusion (extracellular to periplasm) irreversible (MALTTTRtexi)
   Maltotetraose [extracellular space] → Maltotetraose [periplasm]
   Genes: c5006

31. maltoseMaltotriose transport via diffusion (extracellular to periplasm) irreversible (MALTtexi)
   Maltose [extracellular space] → Maltose [periplasm]
   Genes: c5006

32. Minocycline transport via TolC system (MINCYCtpp)
   H+ [periplasm] + minocycline [periplasm] → H+ [cytosol] + minocycline [extracellular space]
   Genes: c0581 and c2997 and c3781

33. myo-inositol phosphate transport via diffusion (extracellular to periplasm) (MINOHPtexi)
   myo-Inositol hexakisphosphate [extracellular space] → myo-Inositol hexakisphosphate [periplasm]

34. Octadecanoate transport via facilitated irreversible diffusion (extracellular to periplasm) (OCDCAtexi)
   octadecanoate (n-C18:0) [extracellular space] → octadecanoate (n-C18:0) [periplasm]
   Genes: c2889

35. Octadecenoate (n-C18:1) transport via facilitated irreversible diffusion (extracellular to periplasm) (OCDCEAtexi)
   octadecenoate (n-C18:1) [extracellular space] → octadecenoate (n-C18:1) [periplasm]
   Genes: c2889

36. protoheme transport irreversible out via diffusion (periplasm to extracellular) (PHEMEtiex)
   Protoheme [periplasm] → Protoheme [extracellular space]

37. Tetradecanoate transport via facilitated irreversible diffusion (extracellular to periplasm) (TTDCAtexi)
   tetradecanoate (n-C14:0) [extracellular space] → tetradecanoate (n-C14:0) [periplasm]
   Genes: c2889

38. Tetradecenoate transport via facilitated irreversible diffusion (extracellular to periplasm) (TTDCEAtexi)
   tetradecenoate (n-C14:1) [extracellular space] → tetradecenoate (n-C14:1) [periplasm]
   Genes: c2889

39. Tetracycline transport via TolC system (TTRCYCtpp)
   H+ [periplasm] + tetracycline [periplasm] → H+ [cytosol] + tetracycline [extracellular space]
   Genes: c0581 and c2997 and c3781

40. uridine transport via diffusion (extracellular to periplasm) (URItex)
   Uridine [extracellular space] ⇌ Uridine [periplasm]
   Genes: c0521

41. Salmochelin S4 Fe III transport via ton system extracellular (SALCHS4FEtonex)
   H+ [periplasm] + Salmochelin-S4-Fe-III [extracellular space] → H+ [cytosol] + Salmochelin-S4-Fe-III [periplasm]
   Genes: (c2690 or c1250) and (c1717 and c3740 and c3741)

42. 4-hydroxyphenylacetate transport via diffusion (extracellular to periplasm) (HPAtex)
   4-Hydroxyphenylacetate [extracellular space] ⇌ 4-Hydroxyphenylacetate [periplasm]
   Genes: c0388 or c1071 or c1822 or c2758

43. Novobiocin transport via diffusion (extracellular to periplasm) (NOVBCNtex)
   novobiocin [extracellular space] ⇌ novobiocin [periplasm]
   Genes: none (spontaneous)

44. Novobiocin transport via TolC system (NOVBCNtpp)
   H+ [periplasm] + novobiocin [periplasm] → H+ [cytosol] + novobiocin [extracellular space]
   Genes: c0581 and c2997 and c3781

45. Rifampin transport via diffusion (extracellular to periplasm) (RFAMPtex)
   rifampin [extracellular space] ⇌ rifampin [periplasm]
   Genes: none (spontaneous)

46. Rifampin transport via TolC system (RFAMPtpp)
   H+ [periplasm] + rifampin [periplasm] → H+ [cytosol] + rifampin [extracellular space]
   Genes: c0581 and c2997 and c3781

Genes: c5006, c5389, c1071, c2758, c0521, c4929, c1717, c3740, c3741, c0581, c2997, c3781, c1374, c0658, c0659, c0660, c0661, c2889, c0890, c2690, c0185, c0669, c1250, c0388, c1822